Pentose phosphate pathway in an organism or community that the file does not name
Subsystem of MegaModel for ASV00899;seqs=17749;samples=236 from 1 members (ModelSEED/MicrobiomeNotebooks), a genome-scale metabolic model of an organism or community that the file does not name. It holds 10 reactions and 9 genes.
The model file names no subsystems; reactions are grouped by the subsystem or pathway that their identifiers have in BiGG, VMH, KEGG or MetaCyc, so a group may be only a fragment of its pathway.

reaction | equation | compartment | EC | gene rule | PMID
alpha-D-Glucose 6-phosphate ketol-isomerase | D-Glucose 6-phosphate <=> beta-D-glucose 6-phosphate | cytosol | 5.3.1.9 | g.209880.CDS.593 | -
D-Ribulokinase | D-ribulose + ATP => ADP + H+ + D-ribulose 5-phosphate(2-) | cytosol | 2.7.1.47 | g.209880.CDS.941 | -
Ribulose 5-Phosphate 3-Epimerase | D-ribulose 5-phosphate(2-) <=> D-xylulose 5-phosphate(2-) | cytosol | 5.1.3.1 | g.209880.CDS.284 | -
Transketolase | alpha-D-Ribose 5-phosphate + D-xylulose 5-phosphate(2-) <=> Glyceraldehyde 3-phosphate + Sedoheptulose 7-phosphate | cytosol | 2.2.1.1 | g.209880.CDS.575 or g.209880.CDS.719 | -
Transaldolase | Glyceraldehyde 3-phosphate + Sedoheptulose 7-phosphate <=> D-Erythrose 4-phosphate + D-Fructose 6-phosphate | cytosol | 2.2.1.2 | - | -
Sedoheptulose 1,7-bisphosphate D-glyceraldehyde-3-phosphate-lyase | Sedoheptulose 1,7-bisphosphate <=> Dihydroxyacetone phosphate + D-Erythrose 4-phosphate | cytosol | 4.1.2.13 | g.209880.CDS.1338 | -
Transketolase | D-Erythrose 4-phosphate + D-xylulose 5-phosphate(2-) <=> D-Fructose 6-phosphate + Glyceraldehyde 3-phosphate | cytosol | 2.2.1.1 | g.209880.CDS.575 or g.209880.CDS.719 | -
ATPSedoheptulose 7-phosphate 1-phosphotransferase | Sedoheptulose 7-phosphate + ATP => ADP + H+ + Sedoheptulose 1,7-bisphosphate | cytosol | 2.7.1.11 | g.209880.CDS.1003 | -
Ribose-5-Phosphate Isomerase | alpha-D-Ribose 5-phosphate <=> D-ribulose 5-phosphate(2-) | cytosol | 5.3.1.6 | g.209880.CDS.852 | -
2-Deoxy-D-Ribose 1-Phosphate 1, 5-Phosphomutase Ec:5.4.2.7 | 2-Deoxy-D-ribose 1-phosphate <=> 2-deoxy-D-ribose 5-phosphate(2-) | cytosol | 5.4.2.7 | g.209880.CDS.614 | -

Genes: g.209880.CDS.1338, g.209880.CDS.593, g.209880.CDS.1003, g.209880.CDS.941, g.209880.CDS.284, g.209880.CDS.852, g.209880.CDS.575, g.209880.CDS.719, g.209880.CDS.614